One subsystem of Path2Models BMID000000142285, a genome-scale metabolic model of Sinorhizobium fredii USDA 257: 4 reactions and 3 genes.
The model assigns no subsystems; reactions are grouped by the KEGG pathway of their KEGG reaction, so a group may be only a fragment of its pathway. Arrows are two-way because the pipeline did not curate directions.

1. protein N6-(octanoyl)lysine:sulfur sulfurtransferase, EC 2.8.1.8
   2 5'-deoxyadenosine + 2 L-methionine zwitterion + a [lipoyl-carrier protein] N6-lipoyl-L-lysine ⇌ 2 S-adenosyl-L-methionine + Protein N6-(octanoyl)lysine + 2 a sulfur acceptor  (intracellular)
   Genes: USDA257_c17680 or USDA257_c34880
   KEGG R07767

2. octanoyl-[acp]:protein N6-octanoyltransferase, EC 2.3.1.181
   apoprotein + octanoyl-[acyl-carrier protein] ⇌ Protein N6-(octanoyl)lysine + holo-[acyl-carrier protein]  (intracellular)
   Genes: USDA257_c34300
   KEGG R07766

3. lipoyl-[acp]:protein N6-lipoyltransferase, EC 2.3.1.181
   holo-[acyl-carrier protein] + a [lipoyl-carrier protein] N6-lipoyl-L-lysine ⇌ Lipoyl-[acp] + apoprotein  (intracellular)
   Genes: USDA257_c34300
   KEGG R07769

4. octanoyl-[acp]:sulfur sulfurtransferase, EC 2.8.1.8
   2 5'-deoxyadenosine + 2 L-methionine zwitterion + Lipoyl-[acp] ⇌ 2 S-adenosyl-L-methionine + 2 a sulfur acceptor + octanoyl-[acyl-carrier protein]  (intracellular)
   Genes: USDA257_c17680 or USDA257_c34880
   KEGG R07768

Subsystem: Lipoic acid metabolism